Photobacterium_sp_A22_bc66_testmultiplegenomes (TheMEMOLab/SalmonMicrobialGenomeAtlas_SMGA): Citric acid cycle
Organism: an organism or community that the file does not name
18 reactions and 29 genes.

1. aconitase (half-reaction A, Citrate hydro-lyase), EC 4.2.1.3
   Citrate <=> cis-Aconitate + Water  (cytosol)
   Genes: Photobacterium_sp._A22_bc66__testmultiplegenomes.RAST.CDS.812 or Photobacterium_sp._A22_bc66__testmultiplegenomes.RAST.CDS.811

2. aconitase (half-reaction B, Isocitrate hydro-lyase), EC 4.2.1.3
   cis-Aconitate + Water <=> Isocitrate  (cytosol)
   Genes: Photobacterium_sp._A22_bc66__testmultiplegenomes.RAST.CDS.812 or Photobacterium_sp._A22_bc66__testmultiplegenomes.RAST.CDS.811

3. Isocitrate lyase, EC 4.1.3.1
   Isocitrate => glyoxylate + Succinate  (cytosol)
   Genes: Photobacterium_sp._A22_bc66__testmultiplegenomes.RAST.CDS.3277

4. succinate dehydrogenase, EC 1.3.5.1
   Flavin adenine dinucleotide oxidized + Succinate <=> Flavin adenine dinucleotide reduced + Fumarate  (cytosol)
   Genes: Photobacterium_sp._A22_bc66__testmultiplegenomes.RAST.CDS.2985 or Photobacterium_sp._A22_bc66__testmultiplegenomes.RAST.CDS.2986 or (Photobacterium_sp._A22_bc66__testmultiplegenomes.RAST.CDS.154 or Photobacterium_sp._A22_bc66__testmultiplegenomes.RAST.CDS.5156) or (Photobacterium_sp._A22_bc66__testmultiplegenomes.RAST.CDS.5157 or Photobacterium_sp._A22_bc66__testmultiplegenomes.RAST.CDS.155)

5. fumarate reductase
   Fumarate + Menaquinol 8 => Menaquinone 8 + Succinate  (cytosol)
   Genes: (Photobacterium_sp._A22_bc66__testmultiplegenomes.RAST.CDS.154 or Photobacterium_sp._A22_bc66__testmultiplegenomes.RAST.CDS.5156) and Photobacterium_sp._A22_bc66__testmultiplegenomes.RAST.CDS.2985 and Photobacterium_sp._A22_bc66__testmultiplegenomes.RAST.CDS.2986 and (Photobacterium_sp._A22_bc66__testmultiplegenomes.RAST.CDS.5157 or Photobacterium_sp._A22_bc66__testmultiplegenomes.RAST.CDS.155)

6. succinate dehydrogenase (irreversible)
   Ubiquinone-8 + Succinate => Fumarate + Ubiquinol-8  (cytosol)
   Genes: (Photobacterium_sp._A22_bc66__testmultiplegenomes.RAST.CDS.152 or Photobacterium_sp._A22_bc66__testmultiplegenomes.RAST.CDS.5154) or ((Photobacterium_sp._A22_bc66__testmultiplegenomes.RAST.CDS.5157 or Photobacterium_sp._A22_bc66__testmultiplegenomes.RAST.CDS.155) and Photobacterium_sp._A22_bc66__testmultiplegenomes.RAST.CDS.2985 and Photobacterium_sp._A22_bc66__testmultiplegenomes.RAST.CDS.2986 and (Photobacterium_sp._A22_bc66__testmultiplegenomes.RAST.CDS.5156 or Photobacterium_sp._A22_bc66__testmultiplegenomes.RAST.CDS.154)) or Photobacterium_sp._A22_bc66__testmultiplegenomes.RAST.CDS.2983 or Photobacterium_sp._A22_bc66__testmultiplegenomes.RAST.CDS.2984 or (Photobacterium_sp._A22_bc66__testmultiplegenomes.RAST.CDS.5155 or Photobacterium_sp._A22_bc66__testmultiplegenomes.RAST.CDS.153)

7. fumarate reductase, EC 1.3.99.1
   2-Demethylmenaquinol 8 + Fumarate => 2-Demethylmenaquinone 8 + Succinate  (cytosol)
   Genes: (Photobacterium_sp._A22_bc66__testmultiplegenomes.RAST.CDS.155 or Photobacterium_sp._A22_bc66__testmultiplegenomes.RAST.CDS.5157) and Photobacterium_sp._A22_bc66__testmultiplegenomes.RAST.CDS.2985 and Photobacterium_sp._A22_bc66__testmultiplegenomes.RAST.CDS.2986 and (Photobacterium_sp._A22_bc66__testmultiplegenomes.RAST.CDS.5156 or Photobacterium_sp._A22_bc66__testmultiplegenomes.RAST.CDS.154)

8. succinyl-CoA synthetase (ADP-forming), EC 6.2.1.5
   ATP + Coenzyme A + Succinate <=> ADP + hydrogenphosphate + Succinyl-CoA  (cytosol)
   Genes: Photobacterium_sp._A22_bc66__testmultiplegenomes.RAST.CDS.2979 and Photobacterium_sp._A22_bc66__testmultiplegenomes.RAST.CDS.2980

9. succinyl-CoA:enzyme N6-(dihydrolipoyl)lysine S-succinyltransferase, irreversible
   dihydrolipoamide + Succinyl-CoA => S-Succinyldihydrolipoamide + Coenzyme A  (cytosol)
   Genes: Photobacterium_sp._A22_bc66__testmultiplegenomes.RAST.CDS.2981

10. 3-Carboxy-1-hydroxypropyl-ThPP:lipoamide
   3-Carboxy-1-hydroxypropyl-ThPP + lipoamide <=> S-Succinyldihydrolipoamide + Thiamine diphosphate  (cytosol)
   Genes: Photobacterium_sp._A22_bc66__testmultiplegenomes.RAST.CDS.2982

11. 2-oxoglutarate dehydrogenase
   2-Oxoglutarate + proton + Thiamine diphosphate => 3-Carboxy-1-hydroxypropyl-ThPP + Carbon dioxide  (cytosol)
   Genes: Photobacterium_sp._A22_bc66__testmultiplegenomes.RAST.CDS.2982

12. fumarate reductase
   Fumarate + Ubiquinol-8 => Ubiquinone-8 + Succinate  (cytosol)

13. Fumarase, EC 4.2.1.2
   Fumarate + Water <=> L-malate  (cytosol)
   Genes: Photobacterium_sp._A22_bc66__testmultiplegenomes.RAST.CDS.5083 or (Photobacterium_sp._A22_bc66__testmultiplegenomes.RAST.CDS.1555 or Photobacterium_sp._A22_bc66__testmultiplegenomes.RAST.CDS.5159)

14. Malate Dehydrogenase, EC 1.1.1.299, 1.1.1.37
   L-malate + Nicotinamide adenine dinucleotide <=> proton + Nicotinamide adenine dinucleotide - reduced + Oxaloacetate  (cytosol)
   Genes: Photobacterium_sp._A22_bc66__testmultiplegenomes.RAST.CDS.53

15. Oxaloacetate synthase, reversible
   Citrate + Coenzyme A + proton <=> Acetyl-CoA + Water + Oxaloacetate  (cytosol)
   Genes: Photobacterium_sp._A22_bc66__testmultiplegenomes.RAST.CDS.2987

16. phosphoenolpyruvate carboxykinase, EC 4.1.1.49
   ATP + Oxaloacetate => ADP + Carbon dioxide + Phosphoenolpyruvate  (cytosol)
   Genes: Photobacterium_sp._A22_bc66__testmultiplegenomes.RAST.CDS.245

17. malic enzyme (NAD), EC 1.1.1.38, 1.1.1.39
   L-malate + Nicotinamide adenine dinucleotide => Carbon dioxide + Nicotinamide adenine dinucleotide - reduced + Pyruvate  (cytosol)
   Genes: Photobacterium_sp._A22_bc66__testmultiplegenomes.RAST.CDS.1955 or Photobacterium_sp._A22_bc66__testmultiplegenomes.RAST.CDS.3641 or Photobacterium_sp._A22_bc66__testmultiplegenomes.RAST.CDS.5153 or Photobacterium_sp._A22_bc66__testmultiplegenomes.RAST.CDS.5076

18. succinate dehyrdogenase
   Flavin adenine dinucleotide reduced + Ubiquinone-8 <=> Flavin adenine dinucleotide oxidized + Ubiquinol-8  (cytosol)
   Genes: Photobacterium_sp._A22_bc66__testmultiplegenomes.RAST.CDS.2986 or Photobacterium_sp._A22_bc66__testmultiplegenomes.RAST.CDS.2985